CMP-legionaminate biosynthesis I in an organism or community that the file does not name
Subsystem of GCA_000828055.2 (dienerlab/2026_strain_course), a genome-scale metabolic model of an organism or community that the file does not name. It holds 3 reactions and 2 genes.

1. L-glutamine:D-fructose-6-phosphate isomerase (deaminating) (rxn00555_c0), EC 2.6.1.16
   L-Glutamine + D-fructose-6-phosphate ⇌ L-Glutamate + D-Glucosamine phosphate  (cytosol)
   Genes: CP010523_2_5080

2. L-glutamine:D-fructose-6-phosphate isomerase (deaminating) (rxn15064_c0), EC 2.6.1.16
   L-Glutamine + 6-O-phosphonato-beta-D-fructofuranose ⇌ L-Glutamate + D-Glucosamine phosphate  (cytosol)
   Genes: CP010523_2_5080

3. D-Glucosamine 1-phosphate 1,6-phosphomutase (rxn01485_c0), EC 5.4.2.10
   D-Glucosamine1-phosphate ⇌ D-Glucosamine phosphate  (cytosol)
   Genes: CP010523_2_519